EMBL GEMs Bacteroides propionicifaciens DSM 19291 JCM 14649: genome-scale metabolic model of Bacteroides propionicifaciens DSM 19291 JCM 14649
Built automatically with CarveMe from the RefSeq genome (Machado et al. 2018, PMID 30192979).

The model has 1290 reactions, 978 metabolites and 512 genes. Metabolites by compartment: cytosol 700, periplasm 151, extracellular space 127.
The model file names no subsystems; reactions are grouped by the subsystem or pathway that their identifiers have in BiGG, VMH, KEGG or MetaCyc, so a group may be only a fragment of its pathway.

Subsystems (reactions, genes):
- Exchange and demand reactions: 128, 0
- Cell Envelope Biosynthesis: 112, 27
- Cofactor and Prosthetic Group Biosynthesis: 110, 83
- Transport, Inner Membrane: 92, 20
- Nucleotide Salvage Pathway: 91, 36
- Glycerophospholipid metabolism: 91, 7
- Alternate Carbon Metabolism: 65, 51
- Transport: 52, 36
- Lipopolysaccharide Biosynthesis / Recycling: 47, 17
- Transport, Outer Membrane Porin: 39, 2
- Transport, extracellular: 36, 16
- Purine and Pyrimidine Biosynthesis: 22, 22
- Arginine and proline metabolism: 21, 14
- Murein Recycling: 20, 12
- Tyrosine, Tryptophan, and Phenylalanine Metabolism: 20, 23
- Inorganic Ion Transport and Metabolism: 20, 17
- Glycolysis / Gluconeogenesis: 19, 22
- Valine, leucine, and isoleucine metabolism: 15, 10
- Threonine and Lysine Metabolism: 13, 13
- Reactions with no subsystem: 13, 8
- Methionine Metabolism: 12, 8
- Histidine metabolism: 12, 8
- Pentose phosphate pathway: 12, 11
- Murein Biosynthesis: 12, 5
- Glycine and Serine Metabolism: 11, 8
- Folate Metabolism: 10, 7
- Oxidative Phosphorylation: 10, 10
- Transport, Outer Membrane: 8, 1
- Cysteine Metabolism: 8, 14
- Alanine and Aspartate Metabolism: 8, 8
- 4 hydroxyphenylacetate catabolism: 7, 3
- Membrane Lipid Metabolism: 6, 5
- Pyruvate metabolism: 6, 9
- Citric Acid Cycle: 6, 9
- Nitrogen metabolism: 6, 7
- Vitamins and Cofactor Biosynthesis: 6, 4
- Glutamate metabolism: 6, 6
- NAD Metabolism: 6, 5
- Aromatic Compounds Degradation, B Ketoadipate pathway: 4, 1
- Nucleotide Metabolism: 4, 4
- Fatty acid activation: 4, 2
- Fatty Acid Metabolism: 4, 0
- Amino acids and related molecules: 4, 2
- Anaplerotic Reactions: 4, 3
- Tyrosine metabolism: 3, 1
- Riboflavin metabolism: 3, 3
- Starch metabolism: 3, 2
- Butanoate metabolism: 3, 1
- Pyrimidine metabolism: 3, 3
- Central Metabolism: 3, 4
- Galactose metabolism: 3, 0
- Glycine, serine, alanine, and threonine metabolism: 3, 2
- Methylglyoxal Metabolism: 3, 4
- TCA cycle: 3, 4
- Aromatic Acid Breakdown: 2, 3
- Propanoate metabolism: 2, 1
- Nucleotides: 2, 3
- Alanine, aspartate and glutamate metabolism: 2, 2
- Starch and sucrose metabolism: 2, 3
- Amino Acid Metabolism: 2, 2
- Polyprenyl Metabolism: 2, 1
- Carbohydrates and related molecules: 2, 1
- Glucan Metabolism: 2, 3
- Nitrite metabolism: 2, 2
- Laminarine Metabolism: 2, 3
- Biomass and maintenance functions: 2, 3
- Gluconeogenesis: 2, 1
- Energy Metabolism: 2, 4
- Xylan Metabolism: 2, 2
- Ubiquinone and other terpenoid-quinone biosynthesis: 1, 1
- Pentose and glucuronate interconversions: 1, 1
- IMP Biosynthesis: 1, 1
- Purine metabolism: 1, 0
- Lysine biosynthesis: 1, 1
- Folate biosynthesis: 1, 1
- Pyrimidine catabolism: 1, 1
- Fatty Acid Degradation: 1, 2
- Phosphate and sulfur: 1, 0
- Membrane bioenergetics: 1, 1
- Respiratory chain: 1, 2
- Glycine, serine and threonine metabolism: 1, 1
- One carbon pool by folate: 1, 2
- Putative Transporters: 1, 0
- Glycogen Metabolism: 1, 1
- Calvin cycle/Pentose phosphate pathway: 1, 1
- Glutathione metabolism: 1, 1
- Nicotinate and nicotinamide metabolism: 1, 1
- Nitrate Reduction Pathway: 1, 0
- Arabinogalactan biosynthesis: 1, 1
- Valine, leucine and isoleucine degradation: 1, 0
- Vitamin B6 metabolism: 1, 1
- Raffinose Metabolism: 1, 1
- Alternate Carbon source: 1, 1
- SUC transport: 1, 0
- Lipopolysaccharide biosynthesis: 1, 1
- Cofactor and Prosthetic Group Metabolism: 1, 3
- Thiamine metabolism: 1, 1

Biomass reaction Biomass reaction: 0.000215957 10-Formyltetrahydrofolate + 0.497466 L-Alanine + 0.000215957 S-Adenosyl-L-methionine + 0.286451 L-Arginine + 0.233442 L-Asparagine + 0.233442 L-Aspartate + 52.4155 ATP + 0.00504062 Calcium + 0.00504062 Chloride + 0.000557809 Coenzyme A + 9.68419e-05 Co2+ + 0.129292 CTP + 0.000686609 Cu2+ + 0.0886878 L-Cysteine + 0.0253397 DATP + 0.0261638 DCTP + 0.0261638 DGTP + 0.0253397 DTTP + 0.000215957 Flavin adenine dinucleotide oxidized + 0.00650293 Fe2+ + 0.00756142 Fe3+ + 0.254849 L-Glutamine + 0.254849 L-Glutamate + 0.59329 Glycine + 0.208303 GTP + 47.0666 H2O + 0.0917461 L-Histidine + 0.281354 L-Isoleucine + 0.189029 Potassium + 0.436303 L-Leucine + 0.332324 L-Lysine + 0.148832 L-Methionine + 0.00840103 Magnesium + 0.000215957 5,10-Methylenetetrahydrofolate + 0.000669178 Mn2+ + 9.68419e-05 Menaquinol 8 + 0.00177318 Nicotinamide adenine dinucleotide + 0.000432883 Nicotinamide adenine dinucleotide phosphate + 0.179414 L-Phenylalanine + 0.214074 L-Proline + 0.000215957 Pyridoxal 5'-phosphate + 0.000215957 Riboflavin + 0.208977 L-Serine + 0.004201 Sulfate + 0.000215957 5,6,7,8-Tetrahydrofolate + 0.000215957 Thiamine diphosphate + 0.245675 L-Threonine + 0.0550478 L-Tryptophan + 0.133541 L-Tyrosine + 0.0968419 Undecaprenyl-diphospho-N-acetylmuramoyl-(N-acetylglucosamine)-L-ala-D-glu-meso-2,6-diaminopimeloyl-D-ala-D-ala + 0.139553 UTP + 0.409798 L-Valine + 0.000330231 Zinc => 52.2462 ADP + 52.2462 H+ + 52.242 Phosphate + 0.749462 Diphosphate